AGORA2 Cutibacterium acnes HL072PA1, a genome-scale metabolic model of Cutibacterium acnes HL072PA1: subsystems with one or two reactions

Carbon fixation pathways in prokaryotes
1. 3-Hydroxypropionyl-CoA hydro-lyase
   3-hydroxypropanoyl-CoA(4-) <=> Water + acryloyl-CoA(4-)  (cytosol)
   Genes: WP_002515985.1

Aminobenzoate degradation
1. 4-Nitrophenyl phosphate phosphohydrolase, EC 3.1.3.1, 3.1.3.2, 3.1.3.41
   4-nitrophenyl phosphate(2-) + Water => proton + hydrogenphosphate + 4-Hydroxynitrobenzene, p-Nitrophenol  (cytosol)
   Genes: WP_002515785.1 or WP_002513310.1 or WP_002515873.1 or WP_002515940.1
2. Dihydrophloroglucinol hydrolase
   Dihydrophloroglucinol + Water <=> 3-Hydroxy-5-oxohexanoate + proton  (cytosol)
   Genes: HMPREF9572_RS00665

Plant polysaccharide degradation
1. UDP-apiose:apigenin 7-O-beta-D-glucoside 2-O-beta-D-apiofuranosyltransferase
   Apigenin 7-O-beta-D-glucoside + UDP-apiose <=> Apigenin 7-O-[beta-D-apiosyl-(1->2)-beta-D-glucoside] + proton + UDP  (cytosol)
   Genes: HMPREF9572_RS05335
2. sucrose hydrolyzing enzyme, EC 3.2.1.26
   Water + Sucrose => D-Fructose + D-glucose  (cytosol)
   Genes: (HMPREF9572_RS07490 or WP_002517035.1) or HMPREF9572_RS06940

Butanoate metabolism
1. acyl-CoA dehydrogenase (butanoyl-CoA), EC 1.3.8.1
   crotonoyl-CoA(4-) + proton + Nicotinamide adenine dinucleotide - reduced <=> Butanoyl-CoA + Nicotinamide adenine dinucleotide  (cytosol)
   Genes: HMPREF9572_RS09260
2. acetoin dehydrogenase complex, EC 2.3.1.190
   (R)-Acetoin + Coenzyme A + Nicotinamide adenine dinucleotide <=> Acetaldehyde + Acetyl-CoA + proton + Nicotinamide adenine dinucleotide - reduced  (cytosol)

Polycyclic aromatic hydrocarbon degradation
1. anthracene cis-1,2-dihydrodiol:NAD+ 1,2-oxidoreductase
   cis-1,2-Anthracenediol + Nicotinamide adenine dinucleotide <=> 1,2-Anthracenediol + proton + Nicotinamide adenine dinucleotide - reduced  (cytosol)
   Genes: WP_002516954.1

Ether lipid metabolism
1. Acyl-CoA:1-O-alk-1-enyl-glycero-3-phosphocholine 2-O-acyltransferase
   Acyl coenzyme A + 1-Alkenylglycerophosphocholine <=> Choline plasmalogen + Coenzyme A + proton  (cytosol)
   Genes: WP_002515064.1

Stilbene, coumarine and lignin synthesis
1. Beta-D-Glucosyl-2-Coumarinate Glucohydrolase, EC 3.2.1.21
   cis-beta-D-Glucosyl-2-hydroxycinnamate + Water => cis-2-coumarate + D-glucose + proton  (cytosol)
   Genes: WP_002525424.1 or HMPREF9572_RS04815

Atrazine degradation
1. biuret amidohydrolase
   Biuret + Water <=> Allophanate + Ammonium  (cytosol)
   Genes: HMPREF9572_RS07835 or WP_002516961.1
2. Biuret amidohydrolase
   Biuret + Water + proton <=> Carbon dioxide + Ammonium + Urea  (cytosol)
   Genes: HMPREF9572_RS07835 or WP_002516961.1

C5-branched dibasic acid metabolism
1. (3S)-citryl-CoA oxaloacetate-lyase (acetyl-CoA-forming)
   (3S)-Citryl-CoA <=> Acetyl-CoA + proton + Oxaloacetate  (cytosol)
   Genes: WP_002517973.1 or HMPREF9572_RS09025

Oxidative phosphorylation
1. Cytochrome Cbb3 oxidase (Ubiquinol), EC 1.10.3.10
   4 proton [cytosol] + 0.5 O2 [cytosol] + Ubiquinol-8 [cytosol] => Water [cytosol] + 4 proton [extracellular space] + Ubiquinone-8 [cytosol]
   Genes: 765074.3.1063_5.peg or 765074.3.1064_6.peg or 765074.3.1065_8.peg or 765074.3.666_7.peg
2. Inorganic Diphosphatase, EC 3.6.1.1
   Water + Diphosphate => proton + 2 hydrogenphosphate  (cytosol)
   Genes: WP_002512977.1 or HMPREF9572_RS01390

Cyanoamino acid metabolism
1. Cyanoglycoside glucohydrolase
   Cyanoglucoside + Water <=> Cyanohydrin + D-glucose  (cytosol)
   Genes: WP_002525424.1 or HMPREF9572_RS04815
2. (Z)-phenylacetaldehyde-oxime hydro-lyase
   (Z)-Phenylacetaldehyde oxime <=> Benzyl cyanide + Water  (cytosol)
   Genes: WP_002515851.1 or WP_002515862.1 or HMPREF9572_RS02975

Benzoate degradation
1. 4-Carboxy-2-hydroxymuconate semialdehyde Hydrolase
   4-Carboxy-2-hydroxymuconate semialdehyde + Water <=> 4-Carboxy-2-oxo-4-pentenoate + Formate + proton  (cytosol)
   Genes: HMPREF9572_RS00665
2. 4-carboxymuconolactone decarboxylase, EC 4.1.1.44
   2-Carboxy-2,5-dihydro-5-oxofuran-2-acetate + proton => 5-Oxo-4,5-dihydrofuran-2-acetate + Carbon dioxide  (cytosol)
   Genes: WP_002516614.1

Toluene degradation
1. 4-Carboxymethyl-4-methylbut-2-en-1,4-olide methylmutase
   4-Methylmuconolactone <=> 3-Methylmuconolactone  (cytosol)
   Genes: WP_002516520.1

Nicotine degradation
1. 2,6-dihydroxypseudooxynicotine hydrolase
   2,6-Dihydroxypseudooxynicotine + Water <=> 2,6-Dihydroxypyridine + 4-Methylaminobutyrate + proton  (cytosol)
   Genes: HMPREF9572_RS00665
2. 2,3-Dimethylmalate pyruvate-lyase
   2,3-Dimethylmalate <=> Propionate + Pyruvate  (cytosol)
   Genes: WP_002515597.1

Steroid metabolism
1. 11-Deoxycorticosterone ketol-isomerase
   11-deoxycorticosterone <=> 20-Hydroxy-3-oxopregn-4-en-21-al  (cytosol)
   Genes: HMPREF9572_RS06935 or HMPREF9572_RS06930

Alkaloid synthesis
1. Ecgonine Isomerase, cytoplasmic
   ecgonine <=> pseudoecgonine  (cytosol)
   Genes: HMPREF9572_RS02990

Heparan sulfate degradation
1. B-galactosidase (Lactulose)
   Water + Lactulose => D-Fructose + D-Galactose  (cytosol)
   Genes: 765074.3.624_12.peg

Bile acid metabolism
1. Glycodeoxycholate hydrolysis by bile salt hydrolase (EC 3.5.1.24)
   Glycodeoxycholic Acid + Water => deoxycholic acid + Glycine + proton  (extracellular space)
   Genes: WP_002520416.1
2. Taurodeoxycholate hydrolysis by bile salt hydrolase (EC 3.5.1.24)
   Water + Taurodeoxycholic acid => deoxycholic acid + Taurine  (extracellular space)
   Genes: WP_002520416.1

tRNA Charging
1. glutamyl-tRNA reductase, EC 1.2.1.70
   L-Glutamyl-tRNA(Glu) + proton + Nicotinamide adenine dinucleotide phosphate - reduced => L-Glutamate 1-semialdehyde + Nicotinamide adenine dinucleotide phosphate + tRNA (Glu)  (cytosol)
   Genes: HMPREF9572_RS01170 or WP_002518715.1
2. Glutamyl-tRNA synthetase, EC 6.1.1.17
   ATP + L-glutamate + tRNA (Glu) => AMP + L-Glutamyl-tRNA(Glu) + Diphosphate  (cytosol)
   Genes: HMPREF9572_RS11125

Geraniol degradation
1. geranial:NAD+ oxidoreductase
   Water + Nicotinamide adenine dinucleotide + trans-Citral <=> Geranic acid + 2 proton + Nicotinamide adenine dinucleotide - reduced  (cytosol)
   Genes: WP_011183651.1 or HMPREF9572_RS01120

Tetrahydrobiopterin metabolism
1. GTP Cyclohydrolase I, EC 3.5.4.16
   GTP + Water => 7,8-dihydroneopterin 3-triphosphate(4-) + Formate + proton  (cytosol)
   Genes: 765074.3.2182_1.peg
2. Tetrahydrobiopterin-4A-Carbinolamine Dehydratase
   4a-hydroxytetrahydrobiopterin => 6,7-dihydrobiopterin + Water  (cytosol)
   Genes: WP_002517162.1

Xylene degradation
1. 2-Hydroxy-6-oxo-7-methylocta-2,4-dienoate acylhydrolase
   2-Hydroxy-6-oxo-7-methylocta-2,4-dienoate + Water <=> proton + Isobutyrate, 2-Methylpropanoate + 2-Oxopent-4-enoate  (cytosol)
   Genes: HMPREF9572_RS00665
2. 2-hydroxymuconic semi-aldehyde (m-xylene)
   Acetate + proton + 2-Oxopent-4-enoate <=> 2-Hydroxy-6-oxo-hept-2,4-dienoate + Water  (cytosol)
   Genes: HMPREF9572_RS00665

Glycosphingolipid metabolism
1. Beta-Galactosidase, EC 3.2.1.23
   gibberellin A1(1-) + Water => GA2 + D-Galactose  (cytosol)
   Genes: HMPREF9572_RS08500 or WP_002516535.1

Ascorbate and aldarate metabolism
1. L-Gulono-1,4-lactone lactonohydrolase
   L-gulono-1,4-lactone + Water <=> L-gulonate + proton  (cytosol)
   Genes: WP_002534223.1

Histone phosphorylation
1. [Protein]-L-serine epimerase
   Protein serine <=> [Protein]-D-serine  (cytosol)
   Genes: HMPREF9572_RS08385 or WP_002516150.1

Limonene and pinene degradation
1. cis-2-Methyl-5-isopropylhexa-2,5-dienal dehydrogenase
   cis-2-Methyl-5-isopropylhexa-2,5-dienal + Water + Nicotinamide adenine dinucleotide <=> cis-2-Methyl-5-isopropylhexa-2,5-dienoic acid + 2 proton + Nicotinamide adenine dinucleotide - reduced  (cytosol)
   Genes: HMPREF9572_RS01120 or WP_011183651.1
2. trans-2-Methyl-5-isopropylhexa-2,5-dienal dehydrogenase
   Water + Nicotinamide adenine dinucleotide + trans-2-Methyl-5-isopropylhexa-2,5-dienal <=> 2 proton + Nicotinamide adenine dinucleotide - reduced + trans-2-Methyl-5-isopropylhexa-2,5-dienoic acid  (cytosol)
   Genes: WP_011183651.1 or HMPREF9572_RS01120

Nitrogen metabolism
1. Cytochrome cd1 nitrite reductase (EC:1.7.2.1)
   Ferricytochrome c + Water + Nitric oxide <=> Ferrocytochrome C + 2 proton + Nitrite  (cytosol)
   Genes: 765074.3.2003_43.peg

Oxalate metabolism
1. Oxalate:CoA ligase (AMP-forming), EC 6.2.1.8
   ATP + Coenzyme A + proton + oxalate(2-) <=> AMP + oxalyl-CoA + Diphosphate  (cytosol)
   Genes: WP_002515055.1 or HMPREF9572_RS00685

Vitamin A metabolism
1. Retinol Dehydrogenase (All-Trans), EC 1.1.1.1, 1.1.1.105
   Nicotinamide adenine dinucleotide + All-trans-Retinol <=> proton + Nicotinamide adenine dinucleotide - reduced + All-trans-Retinal  (cytosol)
   Genes: HMPREF9572_RS09750 or HMPREF9572_RS04600 or WP_002516672.1 or HMPREF9572_RS02535 or HMPREF9572_RS00060 or WP_002515577.1
2. Retinol Isomerase (11-Cis), EC 5.2.1.7
   All-trans-Retinol <=> 11-cis-retinol  (cytosol)
   Genes: WP_002515576.1

Carbon fixation in photosynthetic organisms
1. Sedoheptulose 1,7-bisphosphate 1-phosphohydrolase
   Water + Sedoheptulose 1,7-bisphosphate => hydrogenphosphate + Sedoheptulose 7-phosphate  (cytosol)
   Genes: WP_002518899.1

Taurine and hypotaurine metabolism
1. L-arginine:taurine amidinotransferase
   L-arginine + Taurine <=> Ornithine + Taurocyamine  (cytosol)
   Genes: HMPREF9572_RS00510 or WP_002516734.1

ROS detoxification
1. hydrogen peroxide reductase (thioredoxin), EC 1.11.1.7
   Hydrogen peroxide + Reduced thioredoxin => 2 Water + Oxidized thioredoxin  (cytosol)
   Genes: WP_002543478.1 or WP_002519273.1 or HMPREF9572_RS00340 or HMPREF9572_RS02835
2. Hydrogen-Peroxide:Hydrogen-Peroxide Oxidoreductase Ec:1.11.1.6
   2 Hydrogen peroxide => 2 Water + O2  (cytosol)
   Genes: (HMPREF9572_RS02165 or WP_002515777.1) or (HMPREF9572_RS02165 or WP_002515777.1)

CoA catabolism
1. ATP:Pantothenate 4-Phosphotransferase, EC 2.7.1.33
   N-[(R)-pantothenoyl]-L-cysteinate + ATP <=> N-((R)-4-Phosphopantothenoyl)-L-cysteine + ADP + proton  (cytosol)
   Genes: HMPREF9572_RS10810

Bile acid synthesis
1. Alcohol Dehydrogenase Bile Acid Biosynthesis
   Nicotinamide adenine dinucleotide + 5beta-cholestane-3alpha,7alpha,26-triol <=> proton + Nicotinamide adenine dinucleotide - reduced + 3alpha,7alpha-dihydroxy-5beta-cholestan-26-al  (cytosol)
   Genes: HMPREF9572_RS02535 or WP_002515577.1 or HMPREF9572_RS00060 or HMPREF9572_RS09750 or HMPREF9572_RS04600 or WP_002516672.1